Pyruvate metabolism in [Fusobacterium] sp. CAG:439 (metagenomic species pangenome msp_0564)
Subsystem of Gut microbiome atlas model msp_0564, a genome-scale metabolic model of [Fusobacterium] sp. CAG:439 (metagenomic species pangenome msp_0564). It holds 10 reactions.
The model file names no subsystems; reactions are grouped by the subsystem or pathway that their identifiers have in BiGG, VMH, KEGG or MetaCyc, so a group may be only a fragment of its pathway.

- NAD + L-Malate <-> NADH + CO2 + Pyruvate in the cytosol. (S)-Malate:NADP+ oxidoreductase(oxaloacetate-decarboxylating) (EC 1.1.1.38, 1.1.1.39, 1.1.1.40, 4.1.1.3), no gene assigned.
- H2O + ATP + Pyruvate -> Phosphate + AMP + Phosphoenolpyruvate + H+ in the cytosol. ATP:pyruvate,water phosphotransferase (EC 2.7.9.2), no gene assigned.
- PPi + AMP + Phosphoenolpyruvate -> ATP + Phosphate + Pyruvate + H+ in the cytosol. ATP:pyruvate,orthophosphate phosphotransferase (EC 2.7.9.1), no gene assigned.
- O2 + Phosphate + Pyruvate + 2 H+ -> CO2 + H2O2 + Acetylphosphate in the cytosol. Pyruvate:oxygen 2-oxidoreductase (phosphorylating) (EC 1.2.3.3), no gene assigned.
- NADP + L-Malate <-> NADPH + CO2 + Pyruvate in the cytosol. (S)-Malate:NADP+ oxidoreductase(oxaloacetate-decarboxylating) (EC 1.1.1.38, 1.1.1.39, 1.1.1.40, 4.1.1.3), no gene assigned.
- NADH + Pyruvate + H+ -> NAD + D-Lactate in the cytosol. (R)-Lactate:NAD+ oxidoreductase (EC 1.1.1.28), no gene assigned.
- Phosphoenolpyruvate + NDP -> Pyruvate + NTP in the cytosol. NTP:pyruvate O2-phosphotransferase (EC 2.7.1.40), no gene assigned.
- Oxaloacetate + H+ -> CO2 + Pyruvate in the cytosol. Oxaloacetate carboxy-lyase (EC 4.1.1.3), no gene assigned.
- H2O + (R)-S-Lactoylglutathione -> GSH + H+ + D-Lactate in the cytosol. S-(2-Hydroxyacyl)glutathione hydrolase (EC 3.1.2.6), no gene assigned.
- (R)-S-Lactoylglutathione -> GSH + 2-Oxopropanal in the cytosol. (R)-S-Lactoylglutathione methylglyoxal-lyase (isomerizing) (EC 4.4.1.5), no gene assigned.